blankName (JBiaggi/GECKO): Fatty acid degradation
Organism: Yarrowia lipolytica CLIB122
95 reactions and 16 genes.

1. acetyl-CoA C-acyltransferase (palmitoyl-CoA)
   3-oxooctadecanoyl-CoA + coenzyme A → acetyl-CoA + palmitoyl-CoA  (peroxisome)
   Genes: YALI0E18568g

2. acyl-CoA oxidase (hexadecanoyl-CoA)
   palmitoyl-CoA + oxygen → hydrogen peroxide + hexadec-2-enoyl-CoA  (peroxisome)
   Genes: YALI0D24750g

3. acyl-CoA oxidase (decanoyl-CoA)
   decanoyl-CoA + oxygen → hydrogen peroxide + trans-dec-2-enoyl-CoA  (peroxisome)
   Genes: YALI0D24750g

4. acyl-CoA oxidase (dodecanoyl-CoA)
   lauroyl-CoA + oxygen → hydrogen peroxide + trans-dodec-2-enoyl-CoA  (peroxisome)
   Genes: YALI0D24750g

5. acyl-CoA oxidase (hexacosanoyl-CoA)
   oxygen + hexacosanoyl-CoA → hydrogen peroxide + trans-hexacos-2-enoyl-CoA  (peroxisome)
   Genes: YALI0D24750g

6. acyl-CoA oxidase (tetradecanoyl-CoA)
   myristoyl-CoA + oxygen → hydrogen peroxide + trans-tetradec-2-enoyl-CoA  (peroxisome)
   Genes: YALI0D24750g

7. fatty-acyl-CoA synthase (n-C16:0CoA)
   21 H+_p+1 + 14 NADPH + acetyl-CoA + 7 malonyl-CoA → 7 H2O + 14 NADP(+) + 7 coenzyme A + 7 carbon dioxide + palmitoyl-CoA  (cytoplasm)
   Genes: YALI0B15059g and YALI0B19382g

8. fatty-acyl-CoA synthase (n-C18:0CoA)
   24 H+_p+1 + 16 NADPH + acetyl-CoA + 8 malonyl-CoA → 8 H2O + 16 NADP(+) + 8 coenzyme A + 8 carbon dioxide + stearoyl-CoA  (cytoplasm)
   Genes: YALI0B15059g and YALI0B19382g

9. fatty-acid--CoA ligase (dodecanoate), ER membrane
   coenzyme A + ATP + laurate → diphosphate + lauroyl-CoA + AMP  (endoplasmic reticulum membrane)
   Genes: YALI0D17864g

10. fatty-acid--CoA ligase (tetradecanoate), ER membrane
   coenzyme A + ATP + myristate → diphosphate + myristoyl-CoA + AMP  (endoplasmic reticulum membrane)
   Genes: YALI0D17864g

11. fatty-acid--CoA ligase (hexadecanoate), ER membrane
   coenzyme A + ATP + palmitate → diphosphate + palmitoyl-CoA + AMP  (endoplasmic reticulum membrane)
   Genes: YALI0D17864g

12. fatty-acid--CoA ligase (hexadecenoate), ER membrane
   coenzyme A + ATP + palmitoleate → palmitoleoyl-CoA + diphosphate + AMP  (endoplasmic reticulum membrane)
   Genes: YALI0D17864g

13. fatty-acid--CoA ligase (octadecanoate), ER membrane
   coenzyme A + ATP + stearate → diphosphate + stearoyl-CoA + AMP  (endoplasmic reticulum membrane)
   Genes: YALI0D17864g

14. fatty-acid--CoA ligase (octadecenoate), ER membrane
   coenzyme A + ATP + oleate → oleoyl-CoA + diphosphate + AMP  (endoplasmic reticulum membrane)
   Genes: YALI0D17864g

15. fatty-acid--CoA ligase (dodecanoate), lipid particle
   coenzyme A + ATP + laurate → diphosphate + AMP + lauroyl-CoA  (lipid particle)
   Genes: YALI0D17864g

16. fatty-acid--CoA ligase (tetradecanoate), lipid particle
   coenzyme A + ATP + myristate → diphosphate + AMP + myristoyl-CoA  (lipid particle)
   Genes: YALI0D17864g

17. fatty-acid--CoA ligase (hexadecanoate), lipid particle
   coenzyme A + ATP + palmitate → diphosphate + AMP + palmitoyl-CoA  (lipid particle)
   Genes: YALI0D17864g

18. fatty-acid--CoA ligase (hexadecenoate), lipid particle
   coenzyme A + ATP + palmitoleate → diphosphate + AMP + palmitoleoyl-CoA  (lipid particle)
   Genes: YALI0D17864g

19. fatty-acid--CoA ligase (octadecanoate), lipid particle
   coenzyme A + ATP + stearate → diphosphate + AMP + stearoyl-CoA  (lipid particle)
   Genes: YALI0D17864g

20. fatty-acid--CoA ligase (octadecenoate), lipid particle
   coenzyme A + ATP + oleate → diphosphate + AMP + oleoyl-CoA  (lipid particle)
   Genes: YALI0D17864g

21. fatty-acid--CoA ligase (hexadecenoate), peroxisome
   coenzyme A + ATP + palmitoleate → AMP + diphosphate + palmitoleoyl-CoA  (peroxisome)
   Genes: YALI0E16016g

22. acyl-CoA oxidase (palmitoleoyl-CoA)
   oxygen + palmitoleoyl-CoA → hydrogen peroxide + trans-2,cis-9-hexadecadienoyl-CoA  (peroxisome)
   Genes: YALI0F10857g or YALI0D27654g or YALI0C23859g

23. 2-enoyl-CoA hydratase (3-hydroxy-cis-hexadec-9-enoyl-CoA)
   H2O + trans-2,cis-9-hexadecadienoyl-CoA → (R)-3-hydroxy-cis-hexadec-9-enoyl-CoA  (peroxisome)
   Genes: YALI0E15378g

24. 3-hydroxyacyl-CoA dehydrogenase (3-oxo-cis-hexadec-9-enoyl-CoA)
   NAD + (R)-3-hydroxy-cis-hexadec-9-enoyl-CoA → H+_p+1 + NADH + 3-oxo-cis-hexadec-9-enoyl-CoA  (peroxisome)
   Genes: YALI0E15378g

25. 3-hydroxyacyl-CoA dehydrogenase (3-oxohexacosanoyl-CoA)
   NAD + (R)-3-hydroxyhexacosanoyl-CoA ⇌ H+_p+1 + NADH + 3-oxohexacosanoyl-CoA  (peroxisome)
   Genes: YALI0E15378g

26. 2,4-dienoyl-CoA reductase (trans-2,trans-4-dodecadienoyl-CoA)
   H+_p+1 + NADPH + trans-2,trans-4-dodecadienoyl-CoA → NADP(+) + trans-dodec-3-enoyl-CoA  (peroxisome)
   Genes: YALI0C03003g or YALI0D01694g or YALI0E14322g

27. delta3,delta2-enoyl-CoA isomerase (trans-dodec-3-enoyl-CoA)
   trans-dodec-3-enoyl-CoA → trans-dodec-2-enoyl-CoA  (peroxisome)
   Genes: YALI0B10406g

28. 2,4-dienoyl-CoA reductase (trans-2,trans-4-tetradecadienoyl-CoA)
   H+_p+1 + NADPH + trans-2,trans-4-tetradecadienoyl-CoA → NADP(+) + trans-tetradec-3-enoyl-CoA  (peroxisome)
   Genes: YALI0C03003g or YALI0D01694g or YALI0E14322g

29. delta3,delta2-enoyl-CoA isomerase (trans-tetradec-3-enoyl-CoA)
   trans-tetradec-3-enoyl-CoA → trans-tetradec-2-enoyl-CoA  (peroxisome)
   Genes: YALI0B10406g

30. acetyl-CoA C-acyltransferase (tetracosanoyl-CoA)
   coenzyme A + 3-oxohexacosanoyl-CoA → acetyl-CoA + tetracosanoyl-CoA  (peroxisome)
   Genes: YALI0E18568g

31. acyl-CoA oxidase (tetracosanoyl-CoA)
   tetracosanoyl-CoA + oxygen → hydrogen peroxide + trans-tetracos-2-enoyl-CoA  (peroxisome)
   Genes: YALI0F10857g or YALI0D27654g or YALI0C23859g

32. 2-enoyl-CoA hydratase (3-hydroxytetracosanoyl-CoA)
   H2O + trans-tetracos-2-enoyl-CoA → (R)-3-hydroxytetracosanoyl-CoA  (peroxisome)
   Genes: YALI0E15378g or YALI0F11935g

33. 3-hydroxyacyl-CoA dehydrogenase (3-oxotetracosanoyl-CoA)
   NAD + (R)-3-hydroxytetracosanoyl-CoA → H+_p+1 + NADH + 3-oxotetracosanoyl-CoA  (peroxisome)
   Genes: YALI0E15378g

34. acetyl-CoA C-acyltransferase (docosanoyl-CoA)
   coenzyme A + 3-oxotetracosanoyl-CoA → acetyl-CoA + docosanoyl-CoA  (peroxisome)
   Genes: YALI0E18568g

35. acyl-CoA oxidase (docosanoyl-CoA)
   oxygen + docosanoyl-CoA → hydrogen peroxide + trans-docos-2-enoyl-CoA  (peroxisome)
   Genes: YALI0F10857g or YALI0D27654g or YALI0C23859g

36. 2-enoyl-CoA hydratase (3-hydroxydocosanoyl-CoA)
   H2O + trans-docos-2-enoyl-CoA → (R)-3-hydroxydocosanoyl-CoA  (peroxisome)
   Genes: YALI0E15378g or YALI0F11935g

37. 3-hydroxyacyl-CoA dehydrogenase (3-oxodocosanoyl-CoA)
   NAD + (R)-3-hydroxydocosanoyl-CoA → H+_p+1 + NADH + 3-oxodocosanoyl-CoA  (peroxisome)
   Genes: YALI0E15378g

38. acetyl-CoA C-acyltransferase (icosanoyl-CoA)
   coenzyme A + 3-oxodocosanoyl-CoA → acetyl-CoA + icosanoyl-CoA  (peroxisome)
   Genes: YALI0E18568g

39. acyl-CoA oxidase (icosanoyl-CoA)
   oxygen + icosanoyl-CoA → hydrogen peroxide + trans-icos-2-enoyl-CoA  (peroxisome)
   Genes: YALI0F10857g or YALI0D27654g or YALI0C23859g

40. 2-enoyl-CoA hydratase (3-hydroxyicosanoyl-CoA)
   H2O + trans-icos-2-enoyl-CoA → (R)-3-hydroxyicosanoyl-CoA  (peroxisome)
   Genes: YALI0E15378g or YALI0F11935g

41. 3-hydroxyacyl-CoA dehydrogenase (3-oxoicosanoyl-CoA)
   NAD + (R)-3-hydroxyicosanoyl-CoA → H+_p+1 + NADH + 3-oxoicosanoyl-CoA  (peroxisome)
   Genes: YALI0E15378g

42. acetyl-CoA C-acyltransferase (stearoyl-CoA)
   coenzyme A + 3-oxoicosanoyl-CoA → acetyl-CoA + stearoyl-CoA  (peroxisome)
   Genes: YALI0E18568g

43. acyl-CoA oxidase (octadecanoyl-CoA)
   oxygen + stearoyl-CoA → hydrogen peroxide + trans-octadec-2-enoyl-CoA  (peroxisome)
   Genes: YALI0D24750g

44. acetyl-CoA C-acyltransferase (cis-tetradec-7-enoyl-CoA)
   coenzyme A + 3-oxo-cis-hexadec-9-enoyl-CoA → acetyl-CoA + cis-tetradec-7-enoyl-CoA  (peroxisome)
   Genes: YALI0E18568g

45. acyl-CoA oxidase (cis-tetradec-7-enoyl-CoA)
   oxygen + cis-tetradec-7-enoyl-CoA → hydrogen peroxide + trans-2,cis-7-tetradecadienoyl-CoA  (peroxisome)
   Genes: YALI0F10857g or YALI0D27654g or YALI0C23859g

46. 2-enoyl-CoA hydratase (3-hydroxy-cis-tetradec-7-enoyl-CoA)
   H2O + trans-2,cis-7-tetradecadienoyl-CoA → (R)-3-hydroxy-cis-tetradec-7-enoyl-CoA  (peroxisome)
   Genes: YALI0E15378g

47. 3-hydroxyacyl-CoA dehydrogenase (3-oxo-cis-tetradec-7-enoyl-CoA)
   NAD + (R)-3-hydroxy-cis-tetradec-7-enoyl-CoA → H+_p+1 + NADH + 3-oxo-cis-tetradec-7-enoyl-CoA  (peroxisome)
   Genes: YALI0E15378g

48. acetyl-CoA C-acyltransferase (cis-dodec-5-enoyl-CoA)
   coenzyme A + 3-oxo-cis-tetradec-7-enoyl-CoA → acetyl-CoA + cis-dodec-5-enoyl-CoA  (peroxisome)
   Genes: YALI0E18568g

49. acyl-CoA oxidase (cis-dodec-5-enoyl-CoA)
   oxygen + cis-dodec-5-enoyl-CoA → hydrogen peroxide + trans-2,cis-5-dodecadienoyl-CoA  (peroxisome)
   Genes: YALI0F10857g or YALI0D27654g or YALI0C23859g

50. 2-enoyl-CoA hydratase (3-hydroxy-cis-dodec-5-enoyl-CoA)
   H2O + trans-2,cis-5-dodecadienoyl-CoA → (R)-3-hydroxy-cis-dodec-5-enoyl-CoA  (peroxisome)
   Genes: YALI0E15378g

51. 3-hydroxyacyl-CoA dehydrogenase (3-oxo-cis-dodec-5-enoyl-CoA)
   NAD + (R)-3-hydroxy-cis-dodec-5-enoyl-CoA → H+_p+1 + NADH + 3-oxo-cis-dodec-5-enoyl-CoA  (peroxisome)
   Genes: YALI0E15378g

52. acetyl-CoA C-acyltransferase (cis-dec-3-enoyl-CoA)
   coenzyme A + 3-oxo-cis-dodec-5-enoyl-CoA → acetyl-CoA + cis-dec-3-enoyl-CoA  (peroxisome)
   Genes: YALI0E18568g

53. delta3,delta2-enoyl-CoA isomerase (cis-dec-3-enoyl-CoA)
   cis-dec-3-enoyl-CoA → trans-dec-2-enoyl-CoA  (peroxisome)
   Genes: YALI0B10406g

54. delta3,delta2-enoyl-CoA isomerase (trans-2,cis-5-dodecadienoyl-CoA)
   trans-2,cis-5-dodecadienoyl-CoA → trans-3,cis-5-dodecadienoyl-CoA  (peroxisome)
   Genes: YALI0B10406g

55. delta(3,5)-delta(2,4)-dienoyl-CoA isomerase (trans-3,cis-5-dodecadienoyl-CoA)
   trans-3,cis-5-dodecadienoyl-CoA → trans-2,trans-4-dodecadienoyl-CoA  (peroxisome)
   Genes: YALI0B10406g

56. fatty-acid--CoA ligase (octadecanoate), peroxisome
   coenzyme A + ATP + stearate → stearoyl-CoA + AMP + diphosphate  (peroxisome)
   Genes: YALI0E16016g

57. fatty-acid--CoA ligase (octadecenoate), peroxisome
   coenzyme A + ATP + oleate → AMP + diphosphate + oleoyl-CoA  (peroxisome)
   Genes: YALI0E16016g

58. acyl-CoA oxidase (oleoyl-CoA)
   oxygen + oleoyl-CoA → hydrogen peroxide + trans-2,cis-9-octadecadienoyl-CoA  (peroxisome)
   Genes: YALI0F10857g or YALI0D27654g or YALI0C23859g

59. 2-enoyl-CoA hydratase (3-hydroxy-cis-octadec-9-enoyl-CoA)
   H2O + trans-2,cis-9-octadecadienoyl-CoA → (R)-3-hydroxy-cis-octadec-9-enoyl-CoA  (peroxisome)
   Genes: YALI0E15378g

60. 3-hydroxyacyl-CoA dehydrogenase (3-oxo-cis-octadec-9-enoyl-CoA)
   NAD + (R)-3-hydroxy-cis-octadec-9-enoyl-CoA → H+_p+1 + NADH + 3-oxo-cis-octadec-9-enoyl-CoA  (peroxisome)
   Genes: YALI0E15378g

61. acetyl-CoA C-acyltransferase (cis-hexadec-7-enoyl-CoA)
   coenzyme A + 3-oxo-cis-octadec-9-enoyl-CoA → acetyl-CoA + cis-hexadec-7-enoyl-CoA  (peroxisome)
   Genes: YALI0E18568g

62. acyl-CoA oxidase (cis-hexadec-7-enoyl-CoA)
   oxygen + cis-hexadec-7-enoyl-CoA → hydrogen peroxide + trans-2,cis-7-hexadecadienoyl-CoA  (peroxisome)
   Genes: YALI0F10857g or YALI0D27654g or YALI0C23859g

63. 2-enoyl-CoA hydratase (3-hydroxy-cis-hexadec-7-enoyl-CoA)
   H2O + trans-2,cis-7-hexadecadienoyl-CoA → (R)-3-hydroxy-cis-hexadec-7-enoyl-CoA  (peroxisome)
   Genes: YALI0E15378g

64. 3-hydroxyacyl-CoA dehydrogenase (3-oxo-cis-hexadec-7-enoyl-CoA)
   NAD + (R)-3-hydroxy-cis-hexadec-7-enoyl-CoA → H+_p+1 + NADH + 3-oxo-cis-hexadec-7-enoyl-CoA  (peroxisome)
   Genes: YALI0E15378g

65. acetyl-CoA C-acyltransferase (cis-tetradec-5-enoyl-CoA)
   coenzyme A + 3-oxo-cis-hexadec-7-enoyl-CoA → acetyl-CoA + cis-tetradec-5-enoyl-CoA  (peroxisome)
   Genes: YALI0E18568g

66. acyl-CoA oxidase (cis-tetradec-5-enoyl-CoA)
   oxygen + cis-tetradec-5-enoyl-CoA → hydrogen peroxide + trans-2,cis-5-tetradecadienoyl-CoA  (peroxisome)
   Genes: YALI0F10857g or YALI0D27654g or YALI0C23859g

67. 2-enoyl-CoA hydratase (3-hydroxy-cis-tetradec-5-enoyl-CoA)
   H2O + trans-2,cis-5-tetradecadienoyl-CoA → (R)-3-hydroxy-cis-tetradec-5-enoyl-CoA  (peroxisome)
   Genes: YALI0E15378g

68. 3-hydroxyacyl-CoA dehydrogenase (3-oxo-cis-tetradec-5-enoyl-CoA)
   NAD + (R)-3-hydroxy-cis-tetradec-5-enoyl-CoA → H+_p+1 + NADH + 3-oxo-cis-tetradec-5-enoyl-CoA  (peroxisome)
   Genes: YALI0E15378g

69. acetyl-CoA C-acyltransferase (cis-dodec-3-enoyl-CoA)
   coenzyme A + 3-oxo-cis-tetradec-5-enoyl-CoA → acetyl-CoA + cis-dodec-3-enoyl-CoA  (peroxisome)
   Genes: YALI0E18568g

70. delta3,delta2-enoyl-CoA isomerase (cis-dodec-3-enoyl-CoA)
   cis-dodec-3-enoyl-CoA → trans-dodec-2-enoyl-CoA  (peroxisome)
   Genes: YALI0B10406g

71. delta3,delta2-enoyl-CoA isomerase (trans-2,cis-5-tetradecadienoyl-CoA)
   trans-2,cis-5-tetradecadienoyl-CoA → trans-3,cis-5-tetradecadienoyl-CoA  (peroxisome)
   Genes: YALI0B10406g

72. delta(3,5)-delta(2,4)-dienoyl-CoA isomerase (trans-3,cis-5-tetradecadienoyl-CoA)
   trans-3,cis-5-tetradecadienoyl-CoA → trans-2,trans-4-tetradecadienoyl-CoA  (peroxisome)
   Genes: YALI0B10406g

73. fatty-acid--CoA ligase (arachidate), cell envelope
   ATP + coenzyme A + arachidate → AMP + diphosphate + icosanoyl-CoA  (cell envelope)
   Genes: YALI0D17864g

74. fatty-acid--CoA ligase (behenate), cell envelope
   ATP + coenzyme A + behenate → AMP + diphosphate + docosanoyl-CoA  (cell envelope)
   Genes: YALI0D17864g

75. fatty-acid--CoA ligase (lignoceric acid), cell envelope
   ATP + coenzyme A + lignoceric acid → AMP + diphosphate + tetracosanoyl-CoA  (cell envelope)
   Genes: YALI0D17864g

76. fatty-acid--CoA ligase (cerotic acid), cell envelope
   ATP + coenzyme A + cerotic acid → AMP + diphosphate + hexacosanoyl-CoA  (cell envelope)
   Genes: YALI0D17864g

77. fatty-acid--CoA ligase (behenate), ER membrane
   coenzyme A + ATP + behenate → diphosphate + docosanoyl-CoA + AMP  (endoplasmic reticulum membrane)
   Genes: YALI0D17864g

78. fatty-acid--CoA ligase (lignoceric acid), ER membrane
   coenzyme A + ATP + lignoceric acid → diphosphate + tetracosanoyl-CoA + AMP  (endoplasmic reticulum membrane)
   Genes: YALI0D17864g

79. fatty-acid--CoA ligase (cerotic acid), ER membrane
   coenzyme A + ATP + cerotic acid → diphosphate + hexacosanoyl-CoA + AMP  (endoplasmic reticulum membrane)
   Genes: YALI0D17864g

80. fatty-acid--CoA ligase (behenate), lipid particle
   coenzyme A + ATP + behenate → diphosphate + AMP + docosanoyl-CoA  (lipid particle)
   Genes: YALI0D17864g

81. fatty-acid--CoA ligase (lignoceric acid), lipid particle
   coenzyme A + ATP + lignoceric acid → diphosphate + AMP + tetracosanoyl-CoA  (lipid particle)
   Genes: YALI0D17864g

82. fatty-acid--CoA ligase (cerotic acid), lipid particle
   coenzyme A + ATP + cerotic acid → diphosphate + AMP + hexacosanoyl-CoA  (lipid particle)
   Genes: YALI0D17864g

83. acyl-CoA oxidase (octanoyl-CoA)
   octanoyl-CoA + oxygen → hydrogen peroxide + trans-oct-2-enoyl-CoA  (peroxisome)
   Genes: YALI0D24750g or YALI0D27654g or YALI0C23859g

84. 2-enoyl-CoA hydratase (3-hydroxyoctanoyl-CoA)
   H2O + trans-oct-2-enoyl-CoA → (R)-3-hydroxyoctanoyl-CoA  (peroxisome)
   Genes: YALI0E15378g

85. 3-hydroxyacyl-CoA dehydrogenase (3-oxooctanoyl-CoA)
   NAD + (R)-3-hydroxyoctanoyl-CoA → H+_p+1 + NADH + 3-oxooctanoyl-CoA  (peroxisome)
   Genes: YALI0E15378g

86. acetyl-CoA C-acyltransferase (hexanoyl-CoA)
   coenzyme A + 3-oxooctanoyl-CoA → acetyl-CoA + hexanoyl-CoA  (peroxisome)
   Genes: YALI0E18568g

87. acyl-CoA oxidase (hexanoyl-CoA)
   oxygen + hexanoyl-CoA → hydrogen peroxide + trans-hex-2-enoyl-CoA  (peroxisome)
   Genes: YALI0D24750g or YALI0D27654g or YALI0C23859g

88. 2-enoyl-CoA hydratase (3-hydroxyhexanoyl-CoA)
   H2O + trans-hex-2-enoyl-CoA → (R)-3-hydroxyhexanoyl-CoA  (peroxisome)
   Genes: YALI0E15378g

89. 3-hydroxyacyl-CoA dehydrogenase (3-oxohexanoyl-CoA)
   NAD + (R)-3-hydroxyhexanoyl-CoA → H+_p+1 + NADH + 3-oxohexanoyl-CoA  (peroxisome)
   Genes: YALI0E15378g

90. acetyl-CoA C-acyltransferase (butanoyl-CoA)
   coenzyme A + 3-oxohexanoyl-CoA → acetyl-CoA + butanoyl-CoA  (peroxisome)
   Genes: YALI0E18568g

91. acyl-CoA oxidase (butanoyl-CoA)
   oxygen + butanoyl-CoA → hydrogen peroxide + trans-but-2-enoyl-CoA  (peroxisome)
   Genes: YALI0D24750g or YALI0D27654g or YALI0C23859g

92. 2-enoyl-CoA hydratase (3-hydroxybutanoyl-CoA)
   H2O + trans-but-2-enoyl-CoA → (R)-3-hydroxybutanoyl-CoA  (peroxisome)
   Genes: YALI0E15378g

93. 3-hydroxyacyl-CoA dehydrogenase (3-oxobutanoyl-CoA)
   NAD + (R)-3-hydroxybutanoyl-CoA → H+_p+1 + NADH + acetoacetyl-CoA  (peroxisome)
   Genes: YALI0E15378g

94. acetyl-CoA C-acyltransferase (acetyl-CoA)
   coenzyme A + acetoacetyl-CoA → 2 acetyl-CoA  (peroxisome)
   Genes: YALI0E18568g

95. glutaryl-CoA dehydrogenase
   FAD + glutaryl-CoA → carbon dioxide + FADH2 + crotonoyl-CoA  (mitochondrion)
   Genes: YALI0F23749g